Cyanoamino acid metabolism in Clostridioides difficile M120
Subsystem of 699035.5 (emmamglass/PATHGENN), a genome-scale metabolic model of Clostridioides difficile M120. It holds 5 reactions and 5 genes.
The model file names no subsystems; reactions are grouped by the subsystem or pathway that their identifiers have in BiGG, VMH, KEGG or MetaCyc, so a group may be only a fragment of its pathway.
Identifiers like cdf:CD630_28420 are KEGG genes, often of other species, which seem to stand in for this genome's matching genes.

1. alpha-Aminopropiononitrile aminohydrolase (rxn15410_c), EC 3.5.5.1
   alpha-Aminopropiononitrile + 2 H2O + H+ <-> NH3 + D-Alanine  (cytosol)
   Genes: cdf:CD630_28420 or lrs:PX52LOC_04805

2. gamma-Amino-gamma-cyanobutanoate aminohydrolase (rxn15274_c), EC 3.5.5.1
   4-Amino-4-cyanobutanoic acid + 2 H2O <-> D-Glutamate + NH3  (cytosol)
   Genes: cdf:CD630_28420 or lrs:PX52LOC_04805

3. (R)-Prunasin beta-D-glucohydrolase (rxn15343_c), EC 3.2.1.118
   H2O + (R)-Prunasin <-> Mandelonitrile + ALPHA-D-GLUCOSE  (cytosol)
   Genes: now:GBF35_11770

4. amygdalin beta-glucosidase (rxn15387_c), EC 3.2.1.117
   (R)-Prunasin + ALPHA-D-GLUCOSE <-> (R)-Amygdalin + H2O  (cytosol)
   Genes: now:GBF35_11770

5. (5-Glutamyl)-peptide:amino-acid 5-glutamyltransferase (rxn02791_c), EC 2.3.2.2
   L-3-Cyanoalanine + L-Glutamate <-> gamma-Glutamyl-beta-cyanoalanine + H2O  (cytosol)
   Genes: hpaz:K756_11830 or cdf:CD630_15340

Genes: cdf:CD630_28420, lrs:PX52LOC_04805, now:GBF35_11770, hpaz:K756_11830, cdf:CD630_15340